RBA model of The Consensus Genome-Scale Metabolic Model of Yeast (SchubertP/DeleteriousGenes): Reactions with no subsystem (part 17 of 84)
Organism: Saccharomyces cerevisiae S288C
5178 reactions and 1384 genes.

reaction | equation | compartment | EC | gene rule | PMID
PROD_YDR175C: production reaction for YDR175C (µmol) | 0.018 Ala-tRNA(Ala) [cytoplasm] + 0.638 GTP [cytoplasm] + 1.276 H2O [cytoplasm] + 0.001 Cys-tRNA(Cys) [cytoplasm] + 0.02 Asp-tRNA(Asp) [cytoplasm] + 0.026 Glu-tRNA(Glu) [cytoplasm] + 0.01 Phe-tRNA(Phe) [cytoplasm] + 0.012 Gly-tRNA(Gly) [cytoplasm] + 0.011 His-tRNA(His) [cytoplasm] + 0.009 Ile-tRNA(Ile) [cytoplasm] + 0.028 Lys-tRNA(Lys) [cytoplasm] + 0.036 Leu-tRNA(Leu) [cytoplasm] + 0.006 Met-tRNA(Met) [cytoplasm] + 0.013 Asn-tRNA(Asn) [cytoplasm] + 0.018 Pro-tRNA(Pro) [cytoplasm] + 0.012 Gln-tRNA(Gln) [cytoplasm] + 0.026 Arg-tRNA(Arg) [cytoplasm] + 0.024 Ser-tRNA(Ser) [cytoplasm] + 0.014 Thr-tRNA(Thr) [cytoplasm] + 0.015 Val-tRNA(Val) [cytoplasm] + 0.005 Trp-tRNA(Trp) [cytoplasm] + 0.015 Tyr-tRNA(Tyr) [cytoplasm] + 0.638 ATP [cytoplasm] + 0.319 ATP [mitochondrion] + 0.319 H2O [mitochondrion] → 0.018 tRNA(Ala) [cytoplasm] + 0.638 GDP [cytoplasm] + 1.276 phosphate [cytoplasm] + 1.595 H+ [cytoplasm] + 0.001 tRNA(Cys) [cytoplasm] + 0.02 tRNA(Asp) [cytoplasm] + 0.026 tRNA(Glu) [cytoplasm] + 0.01 tRNA(Phe) [cytoplasm] + 0.012 tRNA(Gly) [cytoplasm] + 0.011 tRNA(His) [cytoplasm] + 0.009 tRNA(Ile) [cytoplasm] + 0.028 tRNA(Lys) [cytoplasm] + 0.036 tRNA(Leu) [cytoplasm] + 0.006 tRNA(Met) [cytoplasm] + 0.013 tRNA(Asn) [cytoplasm] + 0.018 tRNA(Pro) [cytoplasm] + 0.012 tRNA(Gln) [cytoplasm] + 0.026 tRNA(Arg) [cytoplasm] + 0.024 tRNA(Ser) [cytoplasm] + 0.014 tRNA(Thr) [cytoplasm] + 0.015 tRNA(Val) [cytoplasm] + 0.005 tRNA(Trp) [cytoplasm] + 0.015 tRNA(Tyr) [cytoplasm] + 0.319 capacity pm_translation [cytoplasm] + 0.638 ADP [cytoplasm] + 0.01595 capacity pm_folding [cytoplasm] + 0.01595 capacity pm_tom_translocation [cytoplasm] + 0.319 ADP [mitochondrion] + 0.319 phosphate [mitochondrion] + 0.319 H+ [mitochondrion] + 0.01595 capacity pm_tim23_translocation [cytoplasm] + macromolecule YDR175C (Q03976) [mitochondrion] | several | - | - | -
PROD_YDR178W: production reaction for YDR178W (µmol) | 0.012 Ala-tRNA(Ala) [cytoplasm] + 0.362 GTP [cytoplasm] + 0.724 H2O [cytoplasm] + 0.002 Cys-tRNA(Cys) [cytoplasm] + 0.006 Asp-tRNA(Asp) [cytoplasm] + 0.009 Glu-tRNA(Glu) [cytoplasm] + 0.009 Phe-tRNA(Phe) [cytoplasm] + 0.013 Gly-tRNA(Gly) [cytoplasm] + 0.003 His-tRNA(His) [cytoplasm] + 0.007 Ile-tRNA(Ile) [cytoplasm] + 0.013 Lys-tRNA(Lys) [cytoplasm] + 0.017 Leu-tRNA(Leu) [cytoplasm] + 0.01 Met-tRNA(Met) [cytoplasm] + 0.005 Asn-tRNA(Asn) [cytoplasm] + 0.011 Pro-tRNA(Pro) [cytoplasm] + 0.003 Gln-tRNA(Gln) [cytoplasm] + 0.006 Arg-tRNA(Arg) [cytoplasm] + 0.016 Ser-tRNA(Ser) [cytoplasm] + 0.013 Thr-tRNA(Thr) [cytoplasm] + 0.013 Val-tRNA(Val) [cytoplasm] + 0.003 Trp-tRNA(Trp) [cytoplasm] + 0.01 Tyr-tRNA(Tyr) [cytoplasm] + 0.362 ATP [cytoplasm] + 0.181 ATP [mitochondrion] + 0.181 H2O [mitochondrion] → 0.012 tRNA(Ala) [cytoplasm] + 0.362 GDP [cytoplasm] + 0.724 phosphate [cytoplasm] + 0.905 H+ [cytoplasm] + 0.002 tRNA(Cys) [cytoplasm] + 0.006 tRNA(Asp) [cytoplasm] + 0.009 tRNA(Glu) [cytoplasm] + 0.009 tRNA(Phe) [cytoplasm] + 0.013 tRNA(Gly) [cytoplasm] + 0.003 tRNA(His) [cytoplasm] + 0.007 tRNA(Ile) [cytoplasm] + 0.013 tRNA(Lys) [cytoplasm] + 0.017 tRNA(Leu) [cytoplasm] + 0.01 tRNA(Met) [cytoplasm] + 0.005 tRNA(Asn) [cytoplasm] + 0.011 tRNA(Pro) [cytoplasm] + 0.003 tRNA(Gln) [cytoplasm] + 0.006 tRNA(Arg) [cytoplasm] + 0.016 tRNA(Ser) [cytoplasm] + 0.013 tRNA(Thr) [cytoplasm] + 0.013 tRNA(Val) [cytoplasm] + 0.003 tRNA(Trp) [cytoplasm] + 0.01 tRNA(Tyr) [cytoplasm] + 0.181 capacity pm_translation [cytoplasm] + 0.362 ADP [cytoplasm] + 0.00905 capacity pm_folding [cytoplasm] + 0.00905 capacity pm_tom_translocation [cytoplasm] + 0.181 ADP [mitochondrion] + 0.181 phosphate [mitochondrion] + 0.181 H+ [mitochondrion] + 0.00905 capacity pm_tim23_translocation [cytoplasm] + macromolecule YDR178W (P37298) [mitochondrion] | several | - | - | -
V_EC_SUCD2_u6m_iso1: SUCD2_u6m_iso1_enzyme concentration (µmol) | macromolecule YDR178W (P37298) [mitochondrion] + macromolecule YJL045W (P47052) [mitochondrion] + macromolecule YKL141W (P33421) [mitochondrion] + macromolecule YLL041C (P21801) [mitochondrion] + 1.93411 fwd efficiency SUCD2_u6m_iso1_enzyme [cytoplasm] + 1.93411 rev efficiency SUCD2_u6m_iso1_enzyme [cytoplasm] → 1.279 compartment density for m [mitochondrion] + 1.279 compartment density for cell [cell] | several | - | SDH4 and SDH9 and SDH3 and SDH2 | -
V_EC_SUCD2_u6m_iso2: SUCD2_u6m_iso2_enzyme concentration (µmol) | macromolecule YDR178W (P37298) [mitochondrion] + macromolecule YKL141W (P33421) [mitochondrion] + macromolecule YKL148C (Q00711) [mitochondrion] + macromolecule YLL041C (P21801) [mitochondrion] + 21.2215 fwd efficiency SUCD2_u6m_iso2_enzyme [cytoplasm] + 19.0994 rev efficiency SUCD2_u6m_iso2_enzyme [cytoplasm] → 1.285 compartment density for m [mitochondrion] + 1.285 compartment density for cell [cell] | several | - | SDH4 and SDH3 and SDH1 and SDH2 | -
PROD_YDR188W: production reaction for YDR188W (µmol) | 0.046 Ala-tRNA(Ala) + 1.092 GTP + 1.638 H2O + 0.005 Cys-tRNA(Cys) + 0.042 Asp-tRNA(Asp) + 0.033 Glu-tRNA(Glu) + 0.016 Phe-tRNA(Phe) + 0.037 Gly-tRNA(Gly) + 0.008 His-tRNA(His) + 0.033 Ile-tRNA(Ile) + 0.039 Lys-tRNA(Lys) + 0.066 Leu-tRNA(Leu) + 0.013 Met-tRNA(Met) + 0.024 Asn-tRNA(Asn) + 0.017 Pro-tRNA(Pro) + 0.02 Gln-tRNA(Gln) + 0.027 Arg-tRNA(Arg) + 0.031 Ser-tRNA(Ser) + 0.037 Thr-tRNA(Thr) + 0.04 Val-tRNA(Val) + 0.001 Trp-tRNA(Trp) + 0.011 Tyr-tRNA(Tyr) + 0.546 ATP → 0.046 tRNA(Ala) + 1.092 GDP + 1.638 phosphate + 2.184 H+ + 0.005 tRNA(Cys) + 0.042 tRNA(Asp) + 0.033 tRNA(Glu) + 0.016 tRNA(Phe) + 0.037 tRNA(Gly) + 0.008 tRNA(His) + 0.033 tRNA(Ile) + 0.039 tRNA(Lys) + 0.066 tRNA(Leu) + 0.013 tRNA(Met) + 0.024 tRNA(Asn) + 0.017 tRNA(Pro) + 0.02 tRNA(Gln) + 0.027 tRNA(Arg) + 0.031 tRNA(Ser) + 0.037 tRNA(Thr) + 0.04 tRNA(Val) + 0.001 tRNA(Trp) + 0.011 tRNA(Tyr) + 0.546 capacity pm_translation + 0.546 ADP + 0.0273 capacity pm_folding + macromolecule YDR188W (P39079) | cytoplasm | - | - | -
PROD_YDR191W: production reaction for YDR191W (µmol) | 0.014 Ala-tRNA(Ala) [cytoplasm] + 0.74 GTP [cytoplasm] + 1.11 H2O [cytoplasm] + 0.01 Cys-tRNA(Cys) [cytoplasm] + 0.022 Asp-tRNA(Asp) [cytoplasm] + 0.017 Glu-tRNA(Glu) [cytoplasm] + 0.016 Phe-tRNA(Phe) [cytoplasm] + 0.021 Gly-tRNA(Gly) [cytoplasm] + 0.01 His-tRNA(His) [cytoplasm] + 0.02 Ile-tRNA(Ile) [cytoplasm] + 0.029 Lys-tRNA(Lys) [cytoplasm] + 0.04 Leu-tRNA(Leu) [cytoplasm] + 0.009 Met-tRNA(Met) [cytoplasm] + 0.022 Asn-tRNA(Asn) [cytoplasm] + 0.023 Pro-tRNA(Pro) [cytoplasm] + 0.012 Gln-tRNA(Gln) [cytoplasm] + 0.024 Arg-tRNA(Arg) [cytoplasm] + 0.029 Ser-tRNA(Ser) [cytoplasm] + 0.016 Thr-tRNA(Thr) [cytoplasm] + 0.026 Val-tRNA(Val) [cytoplasm] + 0.01 Tyr-tRNA(Tyr) [cytoplasm] + 0.001 Zn(2+) [cytoplasm] + 0.37 ATP [cytoplasm] → 0.014 tRNA(Ala) [cytoplasm] + 0.74 GDP [cytoplasm] + 1.11 phosphate [cytoplasm] + 1.48 H+ [cytoplasm] + 0.01 tRNA(Cys) [cytoplasm] + 0.022 tRNA(Asp) [cytoplasm] + 0.017 tRNA(Glu) [cytoplasm] + 0.016 tRNA(Phe) [cytoplasm] + 0.021 tRNA(Gly) [cytoplasm] + 0.01 tRNA(His) [cytoplasm] + 0.02 tRNA(Ile) [cytoplasm] + 0.029 tRNA(Lys) [cytoplasm] + 0.04 tRNA(Leu) [cytoplasm] + 0.009 tRNA(Met) [cytoplasm] + 0.022 tRNA(Asn) [cytoplasm] + 0.023 tRNA(Pro) [cytoplasm] + 0.012 tRNA(Gln) [cytoplasm] + 0.024 tRNA(Arg) [cytoplasm] + 0.029 tRNA(Ser) [cytoplasm] + 0.016 tRNA(Thr) [cytoplasm] + 0.026 tRNA(Val) [cytoplasm] + 0.01 tRNA(Tyr) [cytoplasm] + 0.37 capacity pm_translation [cytoplasm] + 0.37 ADP [cytoplasm] + 0.0185 capacity pm_folding [cytoplasm] + macromolecule YDR191W (P53688) [nucleus] | several | - | - | -
V_EC_r_0767_iso2: r_0767_iso2_enzyme concentration (µmol) | macromolecule YDR191W (P53688) [nucleus] + 1.458 fwd efficiency r_0767_iso2_enzyme [cytoplasm] → 0.37 compartment density for n [nucleus] + 0.37 compartment density for cell [cell] | several | - | HST4 | -
PROD_YDR196C: production reaction for YDR196C (µmol) | 0.013 Ala-tRNA(Ala) + 0.482 GTP + 0.723 H2O + 0.004 Cys-tRNA(Cys) + 0.012 Asp-tRNA(Asp) + 0.016 Glu-tRNA(Glu) + 0.006 Phe-tRNA(Phe) + 0.013 Gly-tRNA(Gly) + 0.003 His-tRNA(His) + 0.014 Ile-tRNA(Ile) + 0.018 Lys-tRNA(Lys) + 0.03 Leu-tRNA(Leu) + 0.008 Met-tRNA(Met) + 0.011 Asn-tRNA(Asn) + 0.009 Pro-tRNA(Pro) + 0.011 Gln-tRNA(Gln) + 0.014 Arg-tRNA(Arg) + 0.018 Ser-tRNA(Ser) + 0.009 Thr-tRNA(Thr) + 0.02 Val-tRNA(Val) + 0.001 Trp-tRNA(Trp) + 0.011 Tyr-tRNA(Tyr) + 0.241 ATP → 0.013 tRNA(Ala) + 0.482 GDP + 0.723 phosphate + 0.964 H+ + 0.004 tRNA(Cys) + 0.012 tRNA(Asp) + 0.016 tRNA(Glu) + 0.006 tRNA(Phe) + 0.013 tRNA(Gly) + 0.003 tRNA(His) + 0.014 tRNA(Ile) + 0.018 tRNA(Lys) + 0.03 tRNA(Leu) + 0.008 tRNA(Met) + 0.011 tRNA(Asn) + 0.009 tRNA(Pro) + 0.011 tRNA(Gln) + 0.014 tRNA(Arg) + 0.018 tRNA(Ser) + 0.009 tRNA(Thr) + 0.02 tRNA(Val) + 0.001 tRNA(Trp) + 0.011 tRNA(Tyr) + 0.241 capacity pm_translation + 0.241 ADP + 0.01205 capacity pm_folding + macromolecule YDR196C (Q03941) | cytoplasm | - | - | -
V_EC_DPCOAK: DPCOAK_enzyme concentration (µmol) | macromolecule YDR196C (Q03941) [cytoplasm] + 2.05287 fwd efficiency DPCOAK_enzyme [cytoplasm] → 0.241 compartment density for c [cytoplasm] + 0.241 compartment density for cell [cell] | several | - | CAB5 | -
V_EC_DPCOAKm: DPCOAKm_enzyme concentration (µmol) | macromolecule YDR196C (Q03941) [cytoplasm] + 21.672 fwd efficiency DPCOAKm_enzyme [cytoplasm] → 0.241 compartment density for c [cytoplasm] + 0.241 compartment density for cell [cell] | several | - | CAB5 | -
PROD_YDR204W: production reaction for YDR204W (µmol) | 0.029 Ala-tRNA(Ala) [cytoplasm] + 0.67 GTP [cytoplasm] + 1.34 H2O [cytoplasm] + 0.003 Cys-tRNA(Cys) [cytoplasm] + 0.012 Asp-tRNA(Asp) [cytoplasm] + 0.024 Glu-tRNA(Glu) [cytoplasm] + 0.009 Phe-tRNA(Phe) [cytoplasm] + 0.016 Gly-tRNA(Gly) [cytoplasm] + 0.009 His-tRNA(His) [cytoplasm] + 0.022 Ile-tRNA(Ile) [cytoplasm] + 0.024 Lys-tRNA(Lys) [cytoplasm] + 0.043 Leu-tRNA(Leu) [cytoplasm] + 0.011 Met-tRNA(Met) [cytoplasm] + 0.015 Asn-tRNA(Asn) [cytoplasm] + 0.02 Pro-tRNA(Pro) [cytoplasm] + 0.008 Gln-tRNA(Gln) [cytoplasm] + 0.028 Arg-tRNA(Arg) [cytoplasm] + 0.011 Ser-tRNA(Ser) [cytoplasm] + 0.019 Thr-tRNA(Thr) [cytoplasm] + 0.013 Val-tRNA(Val) [cytoplasm] + 0.004 Trp-tRNA(Trp) [cytoplasm] + 0.015 Tyr-tRNA(Tyr) [cytoplasm] + 0.001 Zn(2+) [cytoplasm] + 0.67 ATP [cytoplasm] + 0.335 ATP [mitochondrion] + 0.335 H2O [mitochondrion] → 0.029 tRNA(Ala) [cytoplasm] + 0.67 GDP [cytoplasm] + 1.34 phosphate [cytoplasm] + 1.675 H+ [cytoplasm] + 0.003 tRNA(Cys) [cytoplasm] + 0.012 tRNA(Asp) [cytoplasm] + 0.024 tRNA(Glu) [cytoplasm] + 0.009 tRNA(Phe) [cytoplasm] + 0.016 tRNA(Gly) [cytoplasm] + 0.009 tRNA(His) [cytoplasm] + 0.022 tRNA(Ile) [cytoplasm] + 0.024 tRNA(Lys) [cytoplasm] + 0.043 tRNA(Leu) [cytoplasm] + 0.011 tRNA(Met) [cytoplasm] + 0.015 tRNA(Asn) [cytoplasm] + 0.02 tRNA(Pro) [cytoplasm] + 0.008 tRNA(Gln) [cytoplasm] + 0.028 tRNA(Arg) [cytoplasm] + 0.011 tRNA(Ser) [cytoplasm] + 0.019 tRNA(Thr) [cytoplasm] + 0.013 tRNA(Val) [cytoplasm] + 0.004 tRNA(Trp) [cytoplasm] + 0.015 tRNA(Tyr) [cytoplasm] + 0.335 capacity pm_translation [cytoplasm] + 0.67 ADP [cytoplasm] + 0.01675 capacity pm_folding [cytoplasm] + 0.01675 capacity pm_tom_translocation [cytoplasm] + 0.335 ADP [mitochondrion] + 0.335 phosphate [mitochondrion] + 0.335 H+ [mitochondrion] + 0.01675 capacity pm_tim23_translocation [cytoplasm] + macromolecule YDR204W (O13525) [mitochondrion] | several | - | - | -
V_EC_r_0532: r_0532_enzyme concentration (µmol) | macromolecule YDR204W (O13525) [mitochondrion] + macromolecule YGR255C (P53318) [mitochondrion] + macromolecule YLR201C (Q05779) [mitochondrion] + macromolecule YML110C (P49017) [mitochondrion] + macromolecule YOL096C (P27680) [mitochondrion] + macromolecule YOR125C (P41735) [mitochondrion] + 4.22768 fwd efficiency r_0532_enzyme [cytoplasm] → 1.926 compartment density for m [mitochondrion] + 1.926 compartment density for cell [cell] | several | - | COQ4 and COQ6 and COQ9 and COQ5 and COQ3 and CAT5 | -
V_EC_2HP6MPMOm: 2HP6MPMOm_enzyme concentration (µmol) | macromolecule YDR204W (O13525) [mitochondrion] + macromolecule YGR255C (P53318) [mitochondrion] + macromolecule YLR201C (Q05779) [mitochondrion] + macromolecule YML110C (P49017) [mitochondrion] + macromolecule YOL096C (P27680) [mitochondrion] + macromolecule YOR125C (P41735) [mitochondrion] + 4.22768 fwd efficiency 2HP6MPMOm_enzyme [cytoplasm] → 1.926 compartment density for m [mitochondrion] + 1.926 compartment density for cell [cell] | several | - | COQ4 and COQ6 and COQ9 and COQ5 and COQ3 and CAT5 | -
V_EC_r_0963: r_0963_enzyme concentration (µmol) | macromolecule YDR204W (O13525) [mitochondrion] + macromolecule YGR255C (P53318) [mitochondrion] + macromolecule YLR201C (Q05779) [mitochondrion] + macromolecule YML110C (P49017) [mitochondrion] + macromolecule YOL096C (P27680) [mitochondrion] + macromolecule YOR125C (P41735) [mitochondrion] + 4.22768 fwd efficiency r_0963_enzyme [cytoplasm] → 1.926 compartment density for m [mitochondrion] + 1.926 compartment density for cell [cell] | several | - | COQ4 and COQ6 and COQ9 and COQ5 and COQ3 and CAT5 | -
V_EC_3DH5HPBMTm: 3DH5HPBMTm_enzyme concentration (µmol) | macromolecule YDR204W (O13525) [mitochondrion] + macromolecule YGR255C (P53318) [mitochondrion] + macromolecule YLR201C (Q05779) [mitochondrion] + macromolecule YML110C (P49017) [mitochondrion] + macromolecule YOL096C (P27680) [mitochondrion] + macromolecule YOR125C (P41735) [mitochondrion] + 4.22768 fwd efficiency 3DH5HPBMTm_enzyme [cytoplasm] → 1.926 compartment density for m [mitochondrion] + 1.926 compartment density for cell [cell] | several | - | COQ4 and COQ6 and COQ9 and COQ5 and COQ3 and CAT5 | -
V_EC_2HPMBQMTm: 2HPMBQMTm_enzyme concentration (µmol) | macromolecule YDR204W (O13525) [mitochondrion] + macromolecule YGR255C (P53318) [mitochondrion] + macromolecule YLR201C (Q05779) [mitochondrion] + macromolecule YML110C (P49017) [mitochondrion] + macromolecule YOL096C (P27680) [mitochondrion] + macromolecule YOR125C (P41735) [mitochondrion] + 4.22768 fwd efficiency 2HPMBQMTm_enzyme [cytoplasm] → 1.926 compartment density for m [mitochondrion] + 1.926 compartment density for cell [cell] | several | - | COQ4 and COQ6 and COQ9 and COQ5 and COQ3 and CAT5 | -
PROD_YDR208W: production reaction for YDR208W (µmol) | 0.03 Ala-tRNA(Ala) [cytoplasm] + 1.558 GTP [cytoplasm] + 2.337 H2O [cytoplasm] + 0.004 Cys-tRNA(Cys) [cytoplasm] + 0.053 Asp-tRNA(Asp) [cytoplasm] + 0.034 Glu-tRNA(Glu) [cytoplasm] + 0.028 Phe-tRNA(Phe) [cytoplasm] + 0.025 Gly-tRNA(Gly) [cytoplasm] + 0.035 His-tRNA(His) [cytoplasm] + 0.048 Ile-tRNA(Ile) [cytoplasm] + 0.061 Lys-tRNA(Lys) [cytoplasm] + 0.066 Leu-tRNA(Leu) [cytoplasm] + 0.016 Met-tRNA(Met) [cytoplasm] + 0.058 Asn-tRNA(Asn) [cytoplasm] + 0.044 Pro-tRNA(Pro) [cytoplasm] + 0.027 Gln-tRNA(Gln) [cytoplasm] + 0.046 Arg-tRNA(Arg) [cytoplasm] + 0.084 Ser-tRNA(Ser) [cytoplasm] + 0.056 Thr-tRNA(Thr) [cytoplasm] + 0.03 Val-tRNA(Val) [cytoplasm] + 0.003 Trp-tRNA(Trp) [cytoplasm] + 0.031 Tyr-tRNA(Tyr) [cytoplasm] + 0.779 ATP [cytoplasm] → 0.03 tRNA(Ala) [cytoplasm] + 1.558 GDP [cytoplasm] + 2.337 phosphate [cytoplasm] + 3.116 H+ [cytoplasm] + 0.004 tRNA(Cys) [cytoplasm] + 0.053 tRNA(Asp) [cytoplasm] + 0.034 tRNA(Glu) [cytoplasm] + 0.028 tRNA(Phe) [cytoplasm] + 0.025 tRNA(Gly) [cytoplasm] + 0.035 tRNA(His) [cytoplasm] + 0.048 tRNA(Ile) [cytoplasm] + 0.061 tRNA(Lys) [cytoplasm] + 0.066 tRNA(Leu) [cytoplasm] + 0.016 tRNA(Met) [cytoplasm] + 0.058 tRNA(Asn) [cytoplasm] + 0.044 tRNA(Pro) [cytoplasm] + 0.027 tRNA(Gln) [cytoplasm] + 0.046 tRNA(Arg) [cytoplasm] + 0.084 tRNA(Ser) [cytoplasm] + 0.056 tRNA(Thr) [cytoplasm] + 0.03 tRNA(Val) [cytoplasm] + 0.003 tRNA(Trp) [cytoplasm] + 0.031 tRNA(Tyr) [cytoplasm] + 0.779 capacity pm_translation [cytoplasm] + 0.779 ADP [cytoplasm] + 0.03895 capacity pm_folding [cytoplasm] + macromolecule YDR208W (P38994) [nucleus] | several | - | - | -
V_EC_r_2861: r_2861_enzyme concentration (µmol) | macromolecule YDR208W (P38994) [nucleus] + 9.648 fwd efficiency r_2861_enzyme [cytoplasm] → 0.779 compartment density for n [nucleus] + 0.779 compartment density for cell [cell] | several | - | MSS4 | -
V_EC_r_2866: r_2866_enzyme concentration (µmol) | macromolecule YDR208W (P38994) [nucleus] + 9.648 fwd efficiency r_2866_enzyme [cytoplasm] → 0.779 compartment density for n [nucleus] + 0.779 compartment density for cell [cell] | several | - | MSS4 | -
V_EC_r_2868: r_2868_enzyme concentration (µmol) | macromolecule YDR208W (P38994) [nucleus] + 15.498 fwd efficiency r_2868_enzyme [cytoplasm] → 0.779 compartment density for n [nucleus] + 0.779 compartment density for cell [cell] | several | - | MSS4 | -
V_EC_r_2872: r_2872_enzyme concentration (µmol) | macromolecule YDR208W (P38994) [nucleus] + 9.648 fwd efficiency r_2872_enzyme [cytoplasm] → 0.779 compartment density for n [nucleus] + 0.779 compartment density for cell [cell] | several | - | MSS4 | -
V_EC_r_2871: r_2871_enzyme concentration (µmol) | macromolecule YDR208W (P38994) [nucleus] + 9.648 fwd efficiency r_2871_enzyme [cytoplasm] → 0.779 compartment density for n [nucleus] + 0.779 compartment density for cell [cell] | several | - | MSS4 | -
V_EC_r_2865: r_2865_enzyme concentration (µmol) | macromolecule YDR208W (P38994) [nucleus] + 9.648 fwd efficiency r_2865_enzyme [cytoplasm] → 0.779 compartment density for n [nucleus] + 0.779 compartment density for cell [cell] | several | - | MSS4 | -
V_EC_r_2863: r_2863_enzyme concentration (µmol) | macromolecule YDR208W (P38994) [nucleus] + 9.648 fwd efficiency r_2863_enzyme [cytoplasm] → 0.779 compartment density for n [nucleus] + 0.779 compartment density for cell [cell] | several | - | MSS4 | -
V_EC_r_2860: r_2860_enzyme concentration (µmol) | macromolecule YDR208W (P38994) [nucleus] + 9.648 fwd efficiency r_2860_enzyme [cytoplasm] → 0.779 compartment density for n [nucleus] + 0.779 compartment density for cell [cell] | several | - | MSS4 | -
V_EC_r_2867: r_2867_enzyme concentration (µmol) | macromolecule YDR208W (P38994) [nucleus] + 9.648 fwd efficiency r_2867_enzyme [cytoplasm] → 0.779 compartment density for n [nucleus] + 0.779 compartment density for cell [cell] | several | - | MSS4 | -
V_EC_r_2864: r_2864_enzyme concentration (µmol) | macromolecule YDR208W (P38994) [nucleus] + 9.648 fwd efficiency r_2864_enzyme [cytoplasm] → 0.779 compartment density for n [nucleus] + 0.779 compartment density for cell [cell] | several | - | MSS4 | -
V_EC_r_2875: r_2875_enzyme concentration (µmol) | macromolecule YDR208W (P38994) [nucleus] + 9.648 fwd efficiency r_2875_enzyme [cytoplasm] → 0.779 compartment density for n [nucleus] + 0.779 compartment density for cell [cell] | several | - | MSS4 | -
V_EC_r_2869: r_2869_enzyme concentration (µmol) | macromolecule YDR208W (P38994) [nucleus] + 9.648 fwd efficiency r_2869_enzyme [cytoplasm] → 0.779 compartment density for n [nucleus] + 0.779 compartment density for cell [cell] | several | - | MSS4 | -
V_EC_r_2873: r_2873_enzyme concentration (µmol) | macromolecule YDR208W (P38994) [nucleus] + 9.648 fwd efficiency r_2873_enzyme [cytoplasm] → 0.779 compartment density for n [nucleus] + 0.779 compartment density for cell [cell] | several | - | MSS4 | -
V_EC_r_2862: r_2862_enzyme concentration (µmol) | macromolecule YDR208W (P38994) [nucleus] + 9.648 fwd efficiency r_2862_enzyme [cytoplasm] → 0.779 compartment density for n [nucleus] + 0.779 compartment density for cell [cell] | several | - | MSS4 | -
V_EC_r_2870: r_2870_enzyme concentration (µmol) | macromolecule YDR208W (P38994) [nucleus] + 9.648 fwd efficiency r_2870_enzyme [cytoplasm] → 0.779 compartment density for n [nucleus] + 0.779 compartment density for cell [cell] | several | - | MSS4 | -
V_EC_r_2874: r_2874_enzyme concentration (µmol) | macromolecule YDR208W (P38994) [nucleus] + 9.648 fwd efficiency r_2874_enzyme [cytoplasm] → 0.779 compartment density for n [nucleus] + 0.779 compartment density for cell [cell] | several | - | MSS4 | -
PROD_YDR212W: production reaction for YDR212W (µmol) | 0.052 Ala-tRNA(Ala) + 1.118 GTP + 1.677 H2O + 0.008 Cys-tRNA(Cys) + 0.037 Asp-tRNA(Asp) + 0.036 Glu-tRNA(Glu) + 0.012 Phe-tRNA(Phe) + 0.036 Gly-tRNA(Gly) + 0.009 His-tRNA(His) + 0.044 Ile-tRNA(Ile) + 0.041 Lys-tRNA(Lys) + 0.058 Leu-tRNA(Leu) + 0.013 Met-tRNA(Met) + 0.024 Asn-tRNA(Asn) + 0.015 Pro-tRNA(Pro) + 0.016 Gln-tRNA(Gln) + 0.027 Arg-tRNA(Arg) + 0.045 Ser-tRNA(Ser) + 0.03 Thr-tRNA(Thr) + 0.048 Val-tRNA(Val) + 0.008 Tyr-tRNA(Tyr) + 0.559 ATP → 0.052 tRNA(Ala) + 1.118 GDP + 1.677 phosphate + 2.236 H+ + 0.008 tRNA(Cys) + 0.037 tRNA(Asp) + 0.036 tRNA(Glu) + 0.012 tRNA(Phe) + 0.036 tRNA(Gly) + 0.009 tRNA(His) + 0.044 tRNA(Ile) + 0.041 tRNA(Lys) + 0.058 tRNA(Leu) + 0.013 tRNA(Met) + 0.024 tRNA(Asn) + 0.015 tRNA(Pro) + 0.016 tRNA(Gln) + 0.027 tRNA(Arg) + 0.045 tRNA(Ser) + 0.03 tRNA(Thr) + 0.048 tRNA(Val) + 0.008 tRNA(Tyr) + 0.559 capacity pm_translation + 0.559 ADP + 0.02795 capacity pm_folding + macromolecule YDR212W (P12612) | cytoplasm | - | - | -
PROD_YDR226W: production reaction for YDR226W (µmol) | 0.022 Ala-tRNA(Ala) + 0.444 GTP + 0.666 H2O + 0.001 Cys-tRNA(Cys) + 0.019 Asp-tRNA(Asp) + 0.012 Glu-tRNA(Glu) + 0.005 Phe-tRNA(Phe) + 0.018 Gly-tRNA(Gly) + 0.005 His-tRNA(His) + 0.015 Ile-tRNA(Ile) + 0.019 Lys-tRNA(Lys) + 0.021 Leu-tRNA(Leu) + 0.008 Met-tRNA(Met) + 0.008 Asn-tRNA(Asn) + 0.013 Pro-tRNA(Pro) + 0.011 Gln-tRNA(Gln) + 0.009 Arg-tRNA(Arg) + 0.01 Ser-tRNA(Ser) + 0.011 Thr-tRNA(Thr) + 0.01 Val-tRNA(Val) + 0.002 Trp-tRNA(Trp) + 0.003 Tyr-tRNA(Tyr) + 0.222 ATP → 0.022 tRNA(Ala) + 0.444 GDP + 0.666 phosphate + 0.888 H+ + 0.001 tRNA(Cys) + 0.019 tRNA(Asp) + 0.012 tRNA(Glu) + 0.005 tRNA(Phe) + 0.018 tRNA(Gly) + 0.005 tRNA(His) + 0.015 tRNA(Ile) + 0.019 tRNA(Lys) + 0.021 tRNA(Leu) + 0.008 tRNA(Met) + 0.008 tRNA(Asn) + 0.013 tRNA(Pro) + 0.011 tRNA(Gln) + 0.009 tRNA(Arg) + 0.01 tRNA(Ser) + 0.011 tRNA(Thr) + 0.01 tRNA(Val) + 0.002 tRNA(Trp) + 0.003 tRNA(Tyr) + 0.222 capacity pm_translation + 0.222 ADP + 0.0111 capacity pm_folding + macromolecule YDR226W (P07170) | cytoplasm | - | - | -
V_EC_ADK1m_iso1: ADK1m_iso1_enzyme concentration (µmol) | macromolecule YDR226W (P07170) [cytoplasm] + 312.114 fwd efficiency ADK1m_iso1_enzyme [cytoplasm] → 0.222 compartment density for c [cytoplasm] + 0.222 compartment density for cell [cell] | several | - | ADK1 | -
V_EC_ADK1_iso1: ADK1_iso1_enzyme concentration (µmol) | macromolecule YDR226W (P07170) [cytoplasm] + 312.114 fwd efficiency ADK1_iso1_enzyme [cytoplasm] → 0.222 compartment density for c [cytoplasm] + 0.222 compartment density for cell [cell] | several | - | ADK1 | -
V_EC_DADK: DADK_enzyme concentration (µmol) | macromolecule YDR226W (P07170) [cytoplasm] + 38.124 fwd efficiency DADK_enzyme [cytoplasm] + 38.124 rev efficiency DADK_enzyme [cytoplasm] → 0.222 compartment density for c [cytoplasm] + 0.222 compartment density for cell [cell] | several | - | ADK1 | -
PROD_YDR232W: production reaction for YDR232W (µmol) | 0.063 Ala-tRNA(Ala) [cytoplasm] + 1.096 GTP [cytoplasm] + 2.192 H2O [cytoplasm] + 0.006 Cys-tRNA(Cys) [cytoplasm] + 0.031 Asp-tRNA(Asp) [cytoplasm] + 0.025 Glu-tRNA(Glu) [cytoplasm] + 0.02 Phe-tRNA(Phe) [cytoplasm] + 0.04 Gly-tRNA(Gly) [cytoplasm] + 0.022 His-tRNA(His) [cytoplasm] + 0.032 Ile-tRNA(Ile) [cytoplasm] + 0.033 Lys-tRNA(Lys) [cytoplasm] + 0.049 Leu-tRNA(Leu) [cytoplasm] + 0.009 Met-tRNA(Met) [cytoplasm] + 0.028 Asn-tRNA(Asn) [cytoplasm] + 0.021 Pro-tRNA(Pro) [cytoplasm] + 0.018 Gln-tRNA(Gln) [cytoplasm] + 0.022 Arg-tRNA(Arg) [cytoplasm] + 0.042 Ser-tRNA(Ser) [cytoplasm] + 0.033 Thr-tRNA(Thr) [cytoplasm] + 0.035 Val-tRNA(Val) [cytoplasm] + 0.004 Trp-tRNA(Trp) [cytoplasm] + 0.015 Tyr-tRNA(Tyr) [cytoplasm] + 0.001 pyridoxal 5'-phosphate [cytoplasm] + 1.096 ATP [cytoplasm] + 0.548 ATP [mitochondrion] + 0.548 H2O [mitochondrion] → 0.063 tRNA(Ala) [cytoplasm] + 1.096 GDP [cytoplasm] + 2.192 phosphate [cytoplasm] + 2.74 H+ [cytoplasm] + 0.006 tRNA(Cys) [cytoplasm] + 0.031 tRNA(Asp) [cytoplasm] + 0.025 tRNA(Glu) [cytoplasm] + 0.02 tRNA(Phe) [cytoplasm] + 0.04 tRNA(Gly) [cytoplasm] + 0.022 tRNA(His) [cytoplasm] + 0.032 tRNA(Ile) [cytoplasm] + 0.033 tRNA(Lys) [cytoplasm] + 0.049 tRNA(Leu) [cytoplasm] + 0.009 tRNA(Met) [cytoplasm] + 0.028 tRNA(Asn) [cytoplasm] + 0.021 tRNA(Pro) [cytoplasm] + 0.018 tRNA(Gln) [cytoplasm] + 0.022 tRNA(Arg) [cytoplasm] + 0.042 tRNA(Ser) [cytoplasm] + 0.033 tRNA(Thr) [cytoplasm] + 0.035 tRNA(Val) [cytoplasm] + 0.004 tRNA(Trp) [cytoplasm] + 0.015 tRNA(Tyr) [cytoplasm] + 0.548 capacity pm_translation [cytoplasm] + 1.096 ADP [cytoplasm] + 0.0274 capacity pm_folding [cytoplasm] + 0.0274 capacity pm_tom_translocation [cytoplasm] + 0.548 ADP [mitochondrion] + 0.548 phosphate [mitochondrion] + 0.548 H+ [mitochondrion] + 0.0274 capacity pm_tim23_translocation [cytoplasm] + macromolecule YDR232W (P09950) [mitochondrion] | several | - | - | -
V_EC_ALASm: ALASm_enzyme concentration (µmol) | macromolecule YDR232W (P09950) [mitochondrion] + 5.24243 fwd efficiency ALASm_enzyme [cytoplasm] → 0.548 compartment density for m [mitochondrion] + 0.548 compartment density for cell [cell] | several | - | HEM1 | -
PROD_YDR234W: production reaction for YDR234W (µmol) | 0.06 Ala-tRNA(Ala) [cytoplasm] + 1.386 GTP [cytoplasm] + 2.772 H2O [cytoplasm] + 0.009 Cys-tRNA(Cys) [cytoplasm] + 0.033 Asp-tRNA(Asp) [cytoplasm] + 0.041 Glu-tRNA(Glu) [cytoplasm] + 0.019 Phe-tRNA(Phe) [cytoplasm] + 0.058 Gly-tRNA(Gly) [cytoplasm] + 0.016 His-tRNA(His) [cytoplasm] + 0.046 Ile-tRNA(Ile) [cytoplasm] + 0.053 Lys-tRNA(Lys) [cytoplasm] + 0.062 Leu-tRNA(Leu) [cytoplasm] + 0.009 Met-tRNA(Met) [cytoplasm] + 0.039 Asn-tRNA(Asn) [cytoplasm] + 0.034 Pro-tRNA(Pro) [cytoplasm] + 0.025 Gln-tRNA(Gln) [cytoplasm] + 0.02 Arg-tRNA(Arg) [cytoplasm] + 0.05 Ser-tRNA(Ser) [cytoplasm] + 0.039 Thr-tRNA(Thr) [cytoplasm] + 0.052 Val-tRNA(Val) [cytoplasm] + 0.011 Trp-tRNA(Trp) [cytoplasm] + 0.017 Tyr-tRNA(Tyr) [cytoplasm] + 0.001 [2Fe-2S] iron-sulfur cluster [cytoplasm] + 1.386 ATP [cytoplasm] + 0.693 ATP [mitochondrion] + 0.693 H2O [mitochondrion] → 0.06 tRNA(Ala) [cytoplasm] + 1.386 GDP [cytoplasm] + 2.772 phosphate [cytoplasm] + 3.465 H+ [cytoplasm] + 0.009 tRNA(Cys) [cytoplasm] + 0.033 tRNA(Asp) [cytoplasm] + 0.041 tRNA(Glu) [cytoplasm] + 0.019 tRNA(Phe) [cytoplasm] + 0.058 tRNA(Gly) [cytoplasm] + 0.016 tRNA(His) [cytoplasm] + 0.046 tRNA(Ile) [cytoplasm] + 0.053 tRNA(Lys) [cytoplasm] + 0.062 tRNA(Leu) [cytoplasm] + 0.009 tRNA(Met) [cytoplasm] + 0.039 tRNA(Asn) [cytoplasm] + 0.034 tRNA(Pro) [cytoplasm] + 0.025 tRNA(Gln) [cytoplasm] + 0.02 tRNA(Arg) [cytoplasm] + 0.05 tRNA(Ser) [cytoplasm] + 0.039 tRNA(Thr) [cytoplasm] + 0.052 tRNA(Val) [cytoplasm] + 0.011 tRNA(Trp) [cytoplasm] + 0.017 tRNA(Tyr) [cytoplasm] + 0.693 capacity pm_translation [cytoplasm] + 1.386 ADP [cytoplasm] + 0.03465 capacity pm_folding [cytoplasm] + 0.03465 capacity pm_tom_translocation [cytoplasm] + 0.693 ADP [mitochondrion] + 0.693 phosphate [mitochondrion] + 0.693 H+ [mitochondrion] + 0.03465 capacity pm_tim23_translocation [cytoplasm] + macromolecule YDR234W (P49367) [mitochondrion] | several | - | - | -
V_EC_r_0027: r_0027_enzyme concentration (µmol) | macromolecule YDR234W (P49367) [mitochondrion] + 159.506 fwd efficiency r_0027_enzyme [cytoplasm] + 143.555 rev efficiency r_0027_enzyme [cytoplasm] → 0.693 compartment density for m [mitochondrion] + 0.693 compartment density for cell [cell] | several | - | LYS4 | -
V_EC_HACNHm_iso1: HACNHm_iso1_enzyme concentration (µmol) | macromolecule YDR234W (P49367) [mitochondrion] + 22.5437 fwd efficiency HACNHm_iso1_enzyme [cytoplasm] + 22.5437 rev efficiency HACNHm_iso1_enzyme [cytoplasm] → 0.693 compartment density for m [mitochondrion] + 0.693 compartment density for cell [cell] | several | - | LYS4 | -
PROD_YDR236C: production reaction for YDR236C (µmol) | 0.01 Ala-tRNA(Ala) + 0.436 GTP + 0.654 H2O + 0.002 Cys-tRNA(Cys) + 0.016 Asp-tRNA(Asp) + 0.009 Glu-tRNA(Glu) + 0.013 Phe-tRNA(Phe) + 0.016 Gly-tRNA(Gly) + 0.004 His-tRNA(His) + 0.017 Ile-tRNA(Ile) + 0.009 Lys-tRNA(Lys) + 0.022 Leu-tRNA(Leu) + 0.004 Met-tRNA(Met) + 0.014 Asn-tRNA(Asn) + 0.014 Pro-tRNA(Pro) + 0.008 Gln-tRNA(Gln) + 0.009 Arg-tRNA(Arg) + 0.006 Ser-tRNA(Ser) + 0.017 Thr-tRNA(Thr) + 0.017 Val-tRNA(Val) + 0.001 Trp-tRNA(Trp) + 0.01 Tyr-tRNA(Tyr) + 0.001 Zn(2+) + 0.218 ATP → 0.01 tRNA(Ala) + 0.436 GDP + 0.654 phosphate + 0.872 H+ + 0.002 tRNA(Cys) + 0.016 tRNA(Asp) + 0.009 tRNA(Glu) + 0.013 tRNA(Phe) + 0.016 tRNA(Gly) + 0.004 tRNA(His) + 0.017 tRNA(Ile) + 0.009 tRNA(Lys) + 0.022 tRNA(Leu) + 0.004 tRNA(Met) + 0.014 tRNA(Asn) + 0.014 tRNA(Pro) + 0.008 tRNA(Gln) + 0.009 tRNA(Arg) + 0.006 tRNA(Ser) + 0.017 tRNA(Thr) + 0.017 tRNA(Val) + 0.001 tRNA(Trp) + 0.01 tRNA(Tyr) + 0.218 capacity pm_translation + 0.218 ADP + 0.0109 capacity pm_folding + macromolecule YDR236C (Q03778) | cytoplasm | - | - | -
V_EC_RBFK: RBFK_enzyme concentration (µmol) | macromolecule YDR236C (Q03778) [cytoplasm] + 0.390887 fwd efficiency RBFK_enzyme [cytoplasm] → 0.218 compartment density for c [cytoplasm] + 0.218 compartment density for cell [cell] | several | - | FMN1 | -
V_EC_RBFKm: RBFKm_enzyme concentration (µmol) | macromolecule YDR236C (Q03778) [cytoplasm] + 14.058 fwd efficiency RBFKm_enzyme [cytoplasm] → 0.218 compartment density for c [cytoplasm] + 0.218 compartment density for cell [cell] | several | - | FMN1 | -
PROD_YDR237W: production reaction for YDR237W (µmol) | 0.015 Ala-tRNA(Ala) [cytoplasm] + 0.584 GTP [cytoplasm] + 1.168 H2O [cytoplasm] + 0.004 Cys-tRNA(Cys) [cytoplasm] + 0.014 Asp-tRNA(Asp) [cytoplasm] + 0.012 Glu-tRNA(Glu) [cytoplasm] + 0.016 Phe-tRNA(Phe) [cytoplasm] + 0.017 Gly-tRNA(Gly) [cytoplasm] + 0.012 His-tRNA(His) [cytoplasm] + 0.018 Ile-tRNA(Ile) [cytoplasm] + 0.026 Lys-tRNA(Lys) [cytoplasm] + 0.028 Leu-tRNA(Leu) [cytoplasm] + 0.004 Met-tRNA(Met) [cytoplasm] + 0.015 Asn-tRNA(Asn) [cytoplasm] + 0.02 Pro-tRNA(Pro) [cytoplasm] + 0.015 Gln-tRNA(Gln) [cytoplasm] + 0.015 Arg-tRNA(Arg) [cytoplasm] + 0.026 Ser-tRNA(Ser) [cytoplasm] + 0.012 Thr-tRNA(Thr) [cytoplasm] + 0.013 Val-tRNA(Val) [cytoplasm] + 0.004 Trp-tRNA(Trp) [cytoplasm] + 0.006 Tyr-tRNA(Tyr) [cytoplasm] + 0.584 ATP [cytoplasm] + 0.292 ATP [mitochondrion] + 0.292 H2O [mitochondrion] → 0.015 tRNA(Ala) [cytoplasm] + 0.584 GDP [cytoplasm] + 1.168 phosphate [cytoplasm] + 1.46 H+ [cytoplasm] + 0.004 tRNA(Cys) [cytoplasm] + 0.014 tRNA(Asp) [cytoplasm] + 0.012 tRNA(Glu) [cytoplasm] + 0.016 tRNA(Phe) [cytoplasm] + 0.017 tRNA(Gly) [cytoplasm] + 0.012 tRNA(His) [cytoplasm] + 0.018 tRNA(Ile) [cytoplasm] + 0.026 tRNA(Lys) [cytoplasm] + 0.028 tRNA(Leu) [cytoplasm] + 0.004 tRNA(Met) [cytoplasm] + 0.015 tRNA(Asn) [cytoplasm] + 0.02 tRNA(Pro) [cytoplasm] + 0.015 tRNA(Gln) [cytoplasm] + 0.015 tRNA(Arg) [cytoplasm] + 0.026 tRNA(Ser) [cytoplasm] + 0.012 tRNA(Thr) [cytoplasm] + 0.013 tRNA(Val) [cytoplasm] + 0.004 tRNA(Trp) [cytoplasm] + 0.006 tRNA(Tyr) [cytoplasm] + 0.292 capacity pm_translation [cytoplasm] + 0.584 ADP [cytoplasm] + 0.0146 capacity pm_folding [cytoplasm] + 0.0146 capacity pm_tom_translocation [cytoplasm] + 0.292 ADP [mitochondrion] + 0.292 phosphate [mitochondrion] + 0.292 H+ [mitochondrion] + 0.0146 capacity pm_tim23_translocation [cytoplasm] + macromolecule YDR237W (P36519) [mitochondrion] | several | - | - | -
PROD_YDR242W: production reaction for YDR242W (µmol) | 0.022 Ala-tRNA(Ala) + 1.098 GTP + 1.647 H2O + 0.012 Cys-tRNA(Cys) + 0.037 Asp-tRNA(Asp) + 0.03 Glu-tRNA(Glu) + 0.022 Phe-tRNA(Phe) + 0.034 Gly-tRNA(Gly) + 0.008 His-tRNA(His) + 0.041 Ile-tRNA(Ile) + 0.033 Lys-tRNA(Lys) + 0.057 Leu-tRNA(Leu) + 0.013 Met-tRNA(Met) + 0.029 Asn-tRNA(Asn) + 0.031 Pro-tRNA(Pro) + 0.015 Gln-tRNA(Gln) + 0.021 Arg-tRNA(Arg) + 0.053 Ser-tRNA(Ser) + 0.033 Thr-tRNA(Thr) + 0.031 Val-tRNA(Val) + 0.009 Trp-tRNA(Trp) + 0.018 Tyr-tRNA(Tyr) + 0.549 ATP → 0.022 tRNA(Ala) + 1.098 GDP + 1.647 phosphate + 2.196 H+ + 0.012 tRNA(Cys) + 0.037 tRNA(Asp) + 0.03 tRNA(Glu) + 0.022 tRNA(Phe) + 0.034 tRNA(Gly) + 0.008 tRNA(His) + 0.041 tRNA(Ile) + 0.033 tRNA(Lys) + 0.057 tRNA(Leu) + 0.013 tRNA(Met) + 0.029 tRNA(Asn) + 0.031 tRNA(Pro) + 0.015 tRNA(Gln) + 0.021 tRNA(Arg) + 0.053 tRNA(Ser) + 0.033 tRNA(Thr) + 0.031 tRNA(Val) + 0.009 tRNA(Trp) + 0.018 tRNA(Tyr) + 0.549 capacity pm_translation + 0.549 ADP + 0.02745 capacity pm_folding + macromolecule YDR242W (P22580) | cytoplasm | - | - | -
V_EC_AMID_iso1: AMID_iso1_enzyme concentration (µmol) | macromolecule YDR242W (P22580) [cytoplasm] + 10.368 fwd efficiency AMID_iso1_enzyme [cytoplasm] → 0.549 compartment density for c [cytoplasm] + 0.549 compartment density for cell [cell] | several | - | AMD2 | -
V_EC_r_4231: r_4231_enzyme concentration (µmol) | macromolecule YDR242W (P22580) [cytoplasm] + 6.462 fwd efficiency r_4231_enzyme [cytoplasm] + 6.462 rev efficiency r_4231_enzyme [cytoplasm] → 0.549 compartment density for c [cytoplasm] + 0.549 compartment density for cell [cell] | several | - | AMD2 | -
V_EC_AMID2: AMID2_enzyme concentration (µmol) | macromolecule YDR242W (P22580) [cytoplasm] + 12.366 fwd efficiency AMID2_enzyme [cytoplasm] + 12.366 rev efficiency AMID2_enzyme [cytoplasm] → 0.549 compartment density for c [cytoplasm] + 0.549 compartment density for cell [cell] | several | - | AMD2 | -
V_EC_AMID3: AMID3_enzyme concentration (µmol) | macromolecule YDR242W (P22580) [cytoplasm] + 11.808 fwd efficiency AMID3_enzyme [cytoplasm] → 0.549 compartment density for c [cytoplasm] + 0.549 compartment density for cell [cell] | several | - | AMD2 | -
V_EC_AMID5: AMID5_enzyme concentration (µmol) | macromolecule YDR242W (P22580) [cytoplasm] + 10.026 fwd efficiency AMID5_enzyme [cytoplasm] + 10.026 rev efficiency AMID5_enzyme [cytoplasm] → 0.549 compartment density for c [cytoplasm] + 0.549 compartment density for cell [cell] | several | - | AMD2 | -
PROD_YDR248C: production reaction for YDR248C (µmol) | 0.011 Ala-tRNA(Ala) + 0.386 GTP + 0.579 H2O + 0.003 Cys-tRNA(Cys) + 0.017 Asp-tRNA(Asp) + 0.015 Glu-tRNA(Glu) + 0.01 Phe-tRNA(Phe) + 0.008 Gly-tRNA(Gly) + 0.007 His-tRNA(His) + 0.015 Ile-tRNA(Ile) + 0.024 Lys-tRNA(Lys) + 0.016 Leu-tRNA(Leu) + 0.006 Met-tRNA(Met) + 0.004 Asn-tRNA(Asn) + 0.007 Pro-tRNA(Pro) + 0.003 Gln-tRNA(Gln) + 0.007 Arg-tRNA(Arg) + 0.01 Ser-tRNA(Ser) + 0.012 Thr-tRNA(Thr) + 0.012 Val-tRNA(Val) + 0.002 Trp-tRNA(Trp) + 0.004 Tyr-tRNA(Tyr) + 0.193 ATP → 0.011 tRNA(Ala) + 0.386 GDP + 0.579 phosphate + 0.772 H+ + 0.003 tRNA(Cys) + 0.017 tRNA(Asp) + 0.015 tRNA(Glu) + 0.01 tRNA(Phe) + 0.008 tRNA(Gly) + 0.007 tRNA(His) + 0.015 tRNA(Ile) + 0.024 tRNA(Lys) + 0.016 tRNA(Leu) + 0.006 tRNA(Met) + 0.004 tRNA(Asn) + 0.007 tRNA(Pro) + 0.003 tRNA(Gln) + 0.007 tRNA(Arg) + 0.01 tRNA(Ser) + 0.012 tRNA(Thr) + 0.012 tRNA(Val) + 0.002 tRNA(Trp) + 0.004 tRNA(Tyr) + 0.193 capacity pm_translation + 0.193 ADP + 0.00965 capacity pm_folding + macromolecule YDR248C (Q03786) | cytoplasm | - | - | -
V_EC_GNK: GNK_enzyme concentration (µmol) | macromolecule YDR248C (Q03786) [cytoplasm] + 23.67 fwd efficiency GNK_enzyme [cytoplasm] + 23.67 rev efficiency GNK_enzyme [cytoplasm] → 0.193 compartment density for c [cytoplasm] + 0.193 compartment density for cell [cell] | several | - | YDR248C | -
PROD_YDR256C: production reaction for YDR256C (µmol) | 0.035 Ala-tRNA(Ala) [cytoplasm] + 1.03 GTP [cytoplasm] + 1.545 H2O [cytoplasm] + 0.005 Cys-tRNA(Cys) [cytoplasm] + 0.031 Asp-tRNA(Asp) [cytoplasm] + 0.023 Glu-tRNA(Glu) [cytoplasm] + 0.03 Phe-tRNA(Phe) [cytoplasm] + 0.034 Gly-tRNA(Gly) [cytoplasm] + 0.017 His-tRNA(His) [cytoplasm] + 0.027 Ile-tRNA(Ile) [cytoplasm] + 0.027 Lys-tRNA(Lys) [cytoplasm] + 0.027 Leu-tRNA(Leu) [cytoplasm] + 0.008 Met-tRNA(Met) [cytoplasm] + 0.037 Asn-tRNA(Asn) [cytoplasm] + 0.033 Pro-tRNA(Pro) [cytoplasm] + 0.033 Gln-tRNA(Gln) [cytoplasm] + 0.026 Arg-tRNA(Arg) [cytoplasm] + 0.029 Ser-tRNA(Ser) [cytoplasm] + 0.03 Thr-tRNA(Thr) [cytoplasm] + 0.032 Val-tRNA(Val) [cytoplasm] + 0.008 Trp-tRNA(Trp) [cytoplasm] + 0.023 Tyr-tRNA(Tyr) [cytoplasm] + 0.001 heme a [cytoplasm] + 0.515 ATP [cytoplasm] → 0.035 tRNA(Ala) [cytoplasm] + 1.03 GDP [cytoplasm] + 1.545 phosphate [cytoplasm] + 2.06 H+ [cytoplasm] + 0.005 tRNA(Cys) [cytoplasm] + 0.031 tRNA(Asp) [cytoplasm] + 0.023 tRNA(Glu) [cytoplasm] + 0.03 tRNA(Phe) [cytoplasm] + 0.034 tRNA(Gly) [cytoplasm] + 0.017 tRNA(His) [cytoplasm] + 0.027 tRNA(Ile) [cytoplasm] + 0.027 tRNA(Lys) [cytoplasm] + 0.027 tRNA(Leu) [cytoplasm] + 0.008 tRNA(Met) [cytoplasm] + 0.037 tRNA(Asn) [cytoplasm] + 0.033 tRNA(Pro) [cytoplasm] + 0.033 tRNA(Gln) [cytoplasm] + 0.026 tRNA(Arg) [cytoplasm] + 0.029 tRNA(Ser) [cytoplasm] + 0.03 tRNA(Thr) [cytoplasm] + 0.032 tRNA(Val) [cytoplasm] + 0.008 tRNA(Trp) [cytoplasm] + 0.023 tRNA(Tyr) [cytoplasm] + 0.515 capacity pm_translation [cytoplasm] + 0.515 ADP [cytoplasm] + 0.02575 capacity pm_folding [cytoplasm] + macromolecule YDR256C (P15202) [peroxisome] | several | - | - | -
V_EC_CATp: CATp_enzyme concentration (µmol) | macromolecule YDR256C (P15202) [peroxisome] + 30.78 fwd efficiency CATp_enzyme [cytoplasm] → 0.515 compartment density for p [peroxisome] + 0.515 compartment density for cell [cell] | several | - | CTA1 | -